One subsystem of Gilliamella_apicola_wkB1GF (mSoraya/microbial_interactions), a genome-scale metabolic model of Gilliamella apicola: 162 reactions and 18 genes.
The model file names no subsystems; reactions are grouped by the subsystem or pathway that their identifiers have in BiGG, VMH, KEGG or MetaCyc, so a group may be only a fragment of its pathway.

reaction | equation | compartment | EC | gene rule | PMID
Acyl-(acyl carrier protein):phosphate acyltransferase (C12:0) | Dodecanoyl-ACP (n-C12:0ACP) + H+ + Phosphate -> Acyl carrier protein + Dodecanoly-phosphate (n-C12:0) | cytosol | - | acpP [WP_025316503_1] and plsX [WP_025316507_1] | -
Acyl-phosphate:glycerol-3-phosphate acyltransferase (C12:0) | Dodecanoly-phosphate (n-C12:0) + Glycerol 3-phosphate -> 1-dodecanoyl-sn-glycerol 3-phosphate + H+ + Phosphate | cytosol | - | plsY [WP_025315451_1] | -
1-tetradecanoyl-sn-glycerol 3-phosphate O-acyltransferase (n-C12:0) | 1-dodecanoyl-sn-glycerol 3-phosphate + Dodecanoyl-ACP (n-C12:0ACP) -> Acyl carrier protein + 1,2-didodecanoyl-sn-glycerol 3-phosphate | cytosol | 2.3.1.51 | GAPWK_RS05275 [WP_025315225_1] | -
CDP-diacylglycerol synthetase (n-C12:0) | CTP + H+ + 1,2-didodecanoyl-sn-glycerol 3-phosphate -> CDP-1,2-didodecanoylglycerol + Diphosphate | cytosol | 2.7.7.41 | GAPWK_RS07980 [WP_025315714_1] or GAPWK_RS11695 [WP_025316409_1] | -
Phosphatidylglycerol synthase (n-C12:0) | CDP-1,2-didodecanoylglycerol + Glycerol 3-phosphate -> CMP + H+ + Phosphatidylglycerophosphate (didodecanoyl, n-C12:0) | cytosol | 2.7.8.5 | pgsA [WP_025315555_1] | -
Phosphatidylglycerol phosphate phosphatase (n-C14:0) | H2O + Phosphatidylglycerophosphate (didodecanoyl, n-C12:0) -> Phosphatidylglycerol (didodecanoyl, n-C12:0) + Phosphate | cytosol | 3.1.3.27 | GAPWK_RS09555 [WP_025316012_1] or GAPWK_RS13855 [WP_038517626_1] | -
Phosphatidylserine syntase (n-C12:0) | CDP-1,2-didodecanoylglycerol + L-Serine -> CMP + H+ + Phosphatidylserine (didodecanoyl, n-C12:0) | cytosol | 2.7.8.8 | pssA [WP_025315207_1] | -
Phosphatidylserine decarboxylase (n-C12:0) | H+ + Phosphatidylserine (didodecanoyl, n-C12:0) -> CO2 + Phosphatidylethanolamine (didodecanoyl, n-C12:0) | cytosol | 4.1.1.65 | asd [WP_025315016_1] | -
Phosphatidate phosphatase (n-C12:0) | H2O + 1,2-didodecanoyl-sn-glycerol 3-phosphate -> 1,2-Diacyl-sn-glycerol (didodecanoyl, n-C12:0) + Phosphate | cytosol | - | GAPWK_RS09555 [WP_025316012_1] | -
Diacylglycerol kinase (n-C12:0) | 1,2-Diacyl-sn-glycerol (didodecanoyl, n-C12:0) + ATP -> ADP + H+ + 1,2-didodecanoyl-sn-glycerol 3-phosphate | cytosol | - | GAPWK_RS12205 [WP_025316500_1] | -
Acylphosphatase (C12:0) | Dodecanoly-phosphate (n-C12:0) + H2O -> Dodecanoate (n-C12:0) + 2 H+ + Phosphate | cytosol | - | yccX [WP_025314771_1] | -
2-acyl-glycerophospho-ethanolamine acyltransferase (n-C12:0) | 2-Acyl-sn-glycero-3-phosphoethanolamine (n-C12:0) + ATP + Dodecanoate (n-C12:0) -> AMP + Phosphatidylethanolamine (didodecanoyl, n-C12:0) + Diphosphate | cytosol | - | aas [WP_038517048_1] | -
2-acyl-glycerophospho-glycerol acyltransferase (n-C12:0) | 2-Acyl-sn-glycero-3-phosphoglycerol (n-C12:0) + ATP + Dodecanoate (n-C12:0) -> AMP + Phosphatidylglycerol (didodecanoyl, n-C12:0) + Diphosphate | cytosol | - | aas [WP_038517048_1] | -
Acyl-(acyl carrier protein):phosphate acyltransferase (C14:0) | H+ + Myristoyl-ACP (n-C14:0ACP) + Phosphate -> Acyl carrier protein + Tetradecanoyl-phosphate (n-C14:0) | cytosol | - | acpP [WP_025316503_1] and plsX [WP_025316507_1] | -
Acyl-phosphate:glycerol-3-phosphate acyltransferase (C14:0) | Glycerol 3-phosphate + Tetradecanoyl-phosphate (n-C14:0) -> 1-tetradecanoyl-sn-glycerol 3-phosphate + H+ + Phosphate | cytosol | - | plsY [WP_025315451_1] | -
1-tetradecanoyl-sn-glycerol 3-phosphate O-acyltransferase (n-C14:0) | 1-tetradecanoyl-sn-glycerol 3-phosphate + Myristoyl-ACP (n-C14:0ACP) -> Acyl carrier protein + 1,2-ditetradecanoyl-sn-glycerol 3-phosphate | cytosol | 2.3.1.51 | GAPWK_RS05275 [WP_025315225_1] | -
CDP-diacylglycerol synthetase (n-C14:0) | CTP + H+ + 1,2-ditetradecanoyl-sn-glycerol 3-phosphate -> CDP-1,2-ditetradecanoylglycerol + Diphosphate | cytosol | 2.7.7.41 | GAPWK_RS07980 [WP_025315714_1] or GAPWK_RS11695 [WP_025316409_1] | -
Phosphatidylglycerol synthase (n-C14:0) | CDP-1,2-ditetradecanoylglycerol + Glycerol 3-phosphate -> CMP + H+ + Phosphatidylglycerophosphate (ditetradecanoyl, n-C14:0) | cytosol | - | pgsA [WP_025315555_1] | -
Phosphatidylglycerol phosphate phosphatase (n-C14:0) | H2O + Phosphatidylglycerophosphate (ditetradecanoyl, n-C14:0) -> Phosphatidylglycerol (ditetradecanoyl, n-C14:0) + Phosphate | cytosol | - | GAPWK_RS09555 [WP_025316012_1] or GAPWK_RS13855 [WP_038517626_1] | -
Phosphatidylserine syntase (n-C14:0) | CDP-1,2-ditetradecanoylglycerol + L-Serine -> CMP + H+ + Phosphatidylserine (ditetradecanoyl, n-C14:0) | cytosol | - | pssA [WP_025315207_1] | -
Phosphatidylserine decarboxylase (n-C14:0) | H+ + Phosphatidylserine (ditetradecanoyl, n-C14:0) -> CO2 + Phosphatidylethanolamine (ditetradecanoyl, n-C14:0) | cytosol | - | asd [WP_025315016_1] | -
Phosphatidate phosphatase (n-C14:0) | H2O + 1,2-ditetradecanoyl-sn-glycerol 3-phosphate -> 1,2-Diacyl-sn-glycerol (ditetradecanoyl, n-C14:0) + Phosphate | cytosol | - | GAPWK_RS09555 [WP_025316012_1] | -
Diacylglycerol kinase (n-C14:0) | 1,2-Diacyl-sn-glycerol (ditetradecanoyl, n-C14:0) + ATP -> ADP + H+ + 1,2-ditetradecanoyl-sn-glycerol 3-phosphate | cytosol | - | GAPWK_RS12205 [WP_025316500_1] | -
Acylphosphatase (C14:0) | H2O + Tetradecanoyl-phosphate (n-C14:0) -> 2 H+ + Phosphate + Tetradecanoate (n-C14:0) | cytosol | - | yccX [WP_025314771_1] | -
2-acyl-glycerophospho-ethanolamine acyltransferase (n-C14:0) | 2-Acyl-sn-glycero-3-phosphoethanolamine (n-C14:0) + ATP + Tetradecanoate (n-C14:0) -> AMP + Phosphatidylethanolamine (ditetradecanoyl, n-C14:0) + Diphosphate | cytosol | - | aas [WP_038517048_1] | -
2-acyl-glycerophospho-glycerol acyltransferase (n-C14:0) | 2-Acyl-sn-glycero-3-phosphoglycerol (n-C14:0) + ATP + Tetradecanoate (n-C14:0) -> AMP + Phosphatidylglycerol (ditetradecanoyl, n-C14:0) + Diphosphate | cytosol | - | aas [WP_038517048_1] | -
Acyl-(acyl carrier protein):phosphate acyltransferase (C14:1) | H+ + Phosphate + Cis-tetradec-7-enoyl-[acyl-carrier protein] (n-C14:1) -> Acyl carrier protein + Tetradecanoyl-phosphate (n-C14:1) | cytosol | - | acpP [WP_025316503_1] and plsX [WP_025316507_1] | -
Acyl-phosphate:glycerol-3-phosphate acyltransferase (C14:1) | Glycerol 3-phosphate + Tetradecanoyl-phosphate (n-C14:1) -> 1-tetradec-7-enoyl-sn-glycerol 3-phosphate + H+ + Phosphate | cytosol | - | plsY [WP_025315451_1] | -
1-tetradec-7-enoyl-sn-glycerol 3-phosphate O-acyltransferase (n-C14:1) | 1-tetradec-7-enoyl-sn-glycerol 3-phosphate + Cis-tetradec-7-enoyl-[acyl-carrier protein] (n-C14:1) -> Acyl carrier protein + 1,2-ditetradec-7-enoyl-sn-glycerol 3-phosphate | cytosol | 2.3.1.51 | GAPWK_RS05275 [WP_025315225_1] | -
CDP-diacylglycerol synthetase (n-C14:1) | CTP + H+ + 1,2-ditetradec-7-enoyl-sn-glycerol 3-phosphate -> CDP-1,2-ditetradec-7-enoylglycerol + Diphosphate | cytosol | 2.7.7.41 | GAPWK_RS07980 [WP_025315714_1] or GAPWK_RS11695 [WP_025316409_1] | -
Phosphatidylglycerol synthase (n-C14:1) | CDP-1,2-ditetradec-7-enoylglycerol + Glycerol 3-phosphate -> CMP + H+ + Phosphatidylglycerophosphate (ditetradec-7-enoyl, n-C14:1) | cytosol | - | pgsA [WP_025315555_1] | -
Phosphatidylglycerol phosphate phosphatase (n-C14:1) | H2O + Phosphatidylglycerophosphate (ditetradec-7-enoyl, n-C14:1) -> Phosphatidylglycerol (ditetradec-7-enoyl, n-C14:1) + Phosphate | cytosol | - | GAPWK_RS09555 [WP_025316012_1] or GAPWK_RS13855 [WP_038517626_1] | -
Phosphatidylserine syntase (n-C14:1) | CDP-1,2-ditetradec-7-enoylglycerol + L-Serine -> CMP + H+ + Phosphatidylserine (ditetradec-7-enoyl, n-C14:1) | cytosol | - | pssA [WP_025315207_1] | -
Phosphatidylserine decarboxylase (n-C14:1) | H+ + Phosphatidylserine (ditetradec-7-enoyl, n-C14:1) -> CO2 + Phosphatidylethanolamine (ditetradec-7-enoyl, n-C14:1) | cytosol | - | asd [WP_025315016_1] | -
Phosphatidate phosphatase (n-C14:1) | H2O + 1,2-ditetradec-7-enoyl-sn-glycerol 3-phosphate -> 1,2-Diacyl-sn-glycerol (ditetradec-7-enoyl, n-C14:1) + Phosphate | cytosol | - | GAPWK_RS09555 [WP_025316012_1] | -
Diacylglycerol kinase (n-C14:1) | 1,2-Diacyl-sn-glycerol (ditetradec-7-enoyl, n-C14:1) + ATP -> ADP + H+ + 1,2-ditetradec-7-enoyl-sn-glycerol 3-phosphate | cytosol | - | GAPWK_RS12205 [WP_025316500_1] | -
Acylphosphatase (C14:1) | H2O + Tetradecanoyl-phosphate (n-C14:1) -> 2 H+ + Phosphate + Tetradecenoate (n-C14:1) | cytosol | - | yccX [WP_025314771_1] | -
2-acyl-glycerophospho-ethanolamine acyltransferase (n-C14:1) | 2-Acyl-sn-glycero-3-phosphoethanolamine (n-C14:1) + ATP + Tetradecenoate (n-C14:1) -> AMP + Phosphatidylethanolamine (ditetradec-7-enoyl, n-C14:1) + Diphosphate | cytosol | - | aas [WP_038517048_1] | -
2-acyl-glycerophospho-glycerol acyltransferase (n-C14:1) | 2-Acyl-sn-glycero-3-phosphoglycerol (n-C14:1) + ATP + Tetradecenoate (n-C14:1) -> AMP + Phosphatidylglycerol (ditetradec-7-enoyl, n-C14:1) + Diphosphate | cytosol | - | aas [WP_038517048_1] | -
Acyl-(acyl carrier protein):phosphate acyltransferase (C16:0) | H+ + Palmitoyl-ACP (n-C16:0ACP) + Phosphate -> Acyl carrier protein + Hexadecanoyl-phosphate (n-C16:0) | cytosol | - | acpP [WP_025316503_1] and plsX [WP_025316507_1] | -
Acyl-phosphate:glycerol-3-phosphate acyltransferase (C16:0) | Glycerol 3-phosphate + Hexadecanoyl-phosphate (n-C16:0) -> 1-hexadecanoyl-sn-glycerol 3-phosphate + H+ + Phosphate | cytosol | - | plsY [WP_025315451_1] | -
1-hexadecanoyl-sn-glycerol 3-phosphate O-acyltransferase (n-C16:0) | 1-hexadecanoyl-sn-glycerol 3-phosphate + Palmitoyl-ACP (n-C16:0ACP) -> Acyl carrier protein + 1,2-dihexadecanoyl-sn-glycerol 3-phosphate | cytosol | 2.3.1.51 | GAPWK_RS05275 [WP_025315225_1] | -
CDP-diacylglycerol synthetase (n-C16:0) | CTP + H+ + 1,2-dihexadecanoyl-sn-glycerol 3-phosphate -> CDP-1,2-dihexadecanoylglycerol + Diphosphate | cytosol | 2.7.7.41 | GAPWK_RS07980 [WP_025315714_1] or GAPWK_RS11695 [WP_025316409_1] | -
Phosphatidylglycerol synthase (n-C16:0) | CDP-1,2-dihexadecanoylglycerol + Glycerol 3-phosphate -> CMP + H+ + Phosphatidylglycerophosphate (dihexadecanoyl, n-C16:0) | cytosol | 2.7.8.5 | pgsA [WP_025315555_1] | -
Phosphatidylglycerol phosphate phosphatase (n-C16:0) | H2O + Phosphatidylglycerophosphate (dihexadecanoyl, n-C16:0) -> Phosphatidylglycerol (dihexadecanoyl, n-C16:0) + Phosphate | cytosol | 3.1.3.27 | GAPWK_RS09555 [WP_025316012_1] or GAPWK_RS13855 [WP_038517626_1] | -
Phosphatidylserine syntase (n-C16:0) | CDP-1,2-dihexadecanoylglycerol + L-Serine -> CMP + H+ + Phosphatidylserine (dihexadecanoyl, n-C16:0) | cytosol | 2.7.8.8 | pssA [WP_025315207_1] | -
Phosphatidylserine decarboxylase (n-C16:0) | H+ + Phosphatidylserine (dihexadecanoyl, n-C16:0) -> CO2 + Phosphatidylethanolamine (dihexadecanoyl, n-C16:0) | cytosol | 4.1.1.65 | asd [WP_025315016_1] | -
Phosphatidate phosphatase (n-C16:0) | H2O + 1,2-dihexadecanoyl-sn-glycerol 3-phosphate -> 1,2-Diacyl-sn-glycerol (dihexadecanoyl, n-C16:0) + Phosphate | cytosol | 3.1.3.4 | GAPWK_RS09555 [WP_025316012_1] | -
Diacylglycerol kinase (n-C16:0) | 1,2-Diacyl-sn-glycerol (dihexadecanoyl, n-C16:0) + ATP -> ADP + H+ + 1,2-dihexadecanoyl-sn-glycerol 3-phosphate | cytosol | 2.7.1.107 | GAPWK_RS12205 [WP_025316500_1] | -
Acylphosphatase (C16:0) | H2O + Hexadecanoyl-phosphate (n-C16:0) -> 2 H+ + Hexadecanoate (n-C16:0) + Phosphate | cytosol | - | yccX [WP_025314771_1] | -
2-acyl-glycerophospho-ethanolamine acyltransferase (n-C16:0) | 2-Acyl-sn-glycero-3-phosphoethanolamine (n-C16:0) + ATP + Hexadecanoate (n-C16:0) -> AMP + Phosphatidylethanolamine (dihexadecanoyl, n-C16:0) + Diphosphate | cytosol | 2.3.1.40 | aas [WP_038517048_1] | -
2-acyl-glycerophospho-glycerol acyltransferase (n-C16:0) | 2-Acyl-sn-glycero-3-phosphoglycerol (n-C16:0) + ATP + Hexadecanoate (n-C16:0) -> AMP + Phosphatidylglycerol (dihexadecanoyl, n-C16:0) + Diphosphate | cytosol | - | aas [WP_038517048_1] | -
Acyl-(acyl carrier protein):phosphate acyltransferase (C16:1) | H+ + Cis-hexadec-9-enoyl-[acyl-carrier protein] (n-C16:1) + Phosphate -> Acyl carrier protein + Hexadecanoyl-phosphate (n-C16:1) | cytosol | - | acpP [WP_025316503_1] and plsX [WP_025316507_1] | -
Acyl-phosphate:glycerol-3-phosphate acyltransferase (C16:1) | Glycerol 3-phosphate + Hexadecanoyl-phosphate (n-C16:1) -> 1-hexadec-9-enoyl-sn-glycerol 3-phosphate + H+ + Phosphate | cytosol | - | plsY [WP_025315451_1] | -
1-hexadec-7-enoyl-sn-glycerol 3-phosphate O-acyltransferase (n-C16:1) | 1-hexadec-9-enoyl-sn-glycerol 3-phosphate + Cis-hexadec-9-enoyl-[acyl-carrier protein] (n-C16:1) -> Acyl carrier protein + 1,2-dihexadec-9-enoyl-sn-glycerol 3-phosphate | cytosol | 2.3.1.51 | GAPWK_RS05275 [WP_025315225_1] | -
CDP-diacylglycerol synthetase (n-C16:1) | CTP + H+ + 1,2-dihexadec-9-enoyl-sn-glycerol 3-phosphate -> CDP-1,2-dihexadec-9-enoylglycerol + Diphosphate | cytosol | 2.7.7.41 | GAPWK_RS07980 [WP_025315714_1] or GAPWK_RS11695 [WP_025316409_1] | -
Phosphatidylglycerol synthase (n-C16:1) | CDP-1,2-dihexadec-9-enoylglycerol + Glycerol 3-phosphate -> CMP + H+ + Phosphatidylglycerophosphate (dihexadec-9-enoyl, n-C16:1) | cytosol | 2.7.8.5 | pgsA [WP_025315555_1] | -
Phosphatidylglycerol phosphate phosphatase (n-C16:1) | H2O + Phosphatidylglycerophosphate (dihexadec-9-enoyl, n-C16:1) -> Phosphatidylglycerol (dihexadec-9-enoyl, n-C16:1) + Phosphate | cytosol | 3.1.3.27 | GAPWK_RS09555 [WP_025316012_1] or GAPWK_RS13855 [WP_038517626_1] | -
Phosphatidylserine syntase (n-C16:1) | CDP-1,2-dihexadec-9-enoylglycerol + L-Serine -> CMP + H+ + Phosphatidylserine (dihexadec-9-enoyl, n-C16:1) | cytosol | 2.7.8.8 | pssA [WP_025315207_1] | -
Phosphatidylserine decarboxylase (n-C16:1) | H+ + Phosphatidylserine (dihexadec-9-enoyl, n-C16:1) -> CO2 + Phosphatidylethanolamine (dihexadec-9enoyl, n-C16:1) | cytosol | 4.1.1.65 | asd [WP_025315016_1] | -
Phosphatidate phosphatase (n-C16:1) | H2O + 1,2-dihexadec-9-enoyl-sn-glycerol 3-phosphate -> 1,2-Diacyl-sn-glycerol (dihexadec-9-enoyl, n-C16:1) + Phosphate | cytosol | - | GAPWK_RS09555 [WP_025316012_1] | -
Diacylglycerol kinase (n-C16:1) | 1,2-Diacyl-sn-glycerol (dihexadec-9-enoyl, n-C16:1) + ATP -> ADP + H+ + 1,2-dihexadec-9-enoyl-sn-glycerol 3-phosphate | cytosol | - | GAPWK_RS12205 [WP_025316500_1] | -
Acylphosphatase (C16:1) | H2O + Hexadecanoyl-phosphate (n-C16:1) -> 2 H+ + Hexadecenoate (n-C16:1) + Phosphate | cytosol | - | yccX [WP_025314771_1] | -
2-acyl-glycerophospho-ethanolamine acyltransferase (n-C16:1) | 2-Acyl-sn-glycero-3-phosphoethanolamine (n-C16:1) + ATP + Hexadecenoate (n-C16:1) -> AMP + Phosphatidylethanolamine (dihexadec-9enoyl, n-C16:1) + Diphosphate | cytosol | - | aas [WP_038517048_1] | -
2-acyl-glycerophospho-glycerol acyltransferase (n-C16:1) | 2-Acyl-sn-glycero-3-phosphoglycerol (n-C16:1) + ATP + Hexadecenoate (n-C16:1) -> AMP + Phosphatidylglycerol (dihexadec-9-enoyl, n-C16:1) + Diphosphate | cytosol | - | aas [WP_038517048_1] | -
Acyl-(acyl carrier protein):phosphate acyltransferase (C18:0) | H+ + Octadecanoyl-ACP (n-C18:0ACP) + Phosphate -> Acyl carrier protein + Octadecanoyl-phosphate (n-C18:0) | cytosol | - | acpP [WP_025316503_1] and plsX [WP_025316507_1] | -
Acyl-phosphate:glycerol-3-phosphate acyltransferase (C18:0) | Glycerol 3-phosphate + Octadecanoyl-phosphate (n-C18:0) -> 1-octadecanoyl-sn-glycerol 3-phosphate + H+ + Phosphate | cytosol | - | plsY [WP_025315451_1] | -
1-octadecanoyl-sn-glycerol 3-phosphate O-acyltransferase (n-C18:0) | 1-octadecanoyl-sn-glycerol 3-phosphate + Octadecanoyl-ACP (n-C18:0ACP) -> Acyl carrier protein + 1,2-dioctadecanoyl-sn-glycerol 3-phosphate | cytosol | 2.3.1.51 | GAPWK_RS05275 [WP_025315225_1] | -
CDP-diacylglycerol synthetase (n-C18:0) | CTP + H+ + 1,2-dioctadecanoyl-sn-glycerol 3-phosphate -> CDP-1,2-dioctadecanoylglycerol + Diphosphate | cytosol | 2.7.7.41 | GAPWK_RS07980 [WP_025315714_1] or GAPWK_RS11695 [WP_025316409_1] | -
Phosphatidylglycerol synthase (n-C18:0) | CDP-1,2-dioctadecanoylglycerol + Glycerol 3-phosphate -> CMP + H+ + Phosphatidylglycerophosphate (dioctadecanoyl, n-C18:0) | cytosol | 2.7.8.5 | pgsA [WP_025315555_1] | -
Phosphatidylglycerol phosphate phosphatase (n-C18:0) | H2O + Phosphatidylglycerophosphate (dioctadecanoyl, n-C18:0) -> Phosphatidylglycerol (dioctadecanoyl, n-C18:0) + Phosphate | cytosol | 3.1.3.27 | GAPWK_RS09555 [WP_025316012_1] or GAPWK_RS13855 [WP_038517626_1] | -
Phosphatidylserine syntase (n-C18:0) | CDP-1,2-dioctadecanoylglycerol + L-Serine -> CMP + H+ + Phosphatidylserine (dioctadecanoyl, n-C18:0) | cytosol | 2.7.8.8 | pssA [WP_025315207_1] | -
Phosphatidylserine decarboxylase (n-C18:0) | H+ + Phosphatidylserine (dioctadecanoyl, n-C18:0) -> CO2 + Phosphatidylethanolamine (dioctadecanoyl, n-C18:0) | cytosol | 4.1.1.65 | asd [WP_025315016_1] | -
Phosphatidate phosphatase (n-C18:0) | H2O + 1,2-dioctadecanoyl-sn-glycerol 3-phosphate -> 1,2-Diacyl-sn-glycerol (dioctadecanoyl, n-C18:0) + Phosphate | cytosol | - | GAPWK_RS09555 [WP_025316012_1] | -
Diacylglycerol kinase (n-C18:0) | 1,2-Diacyl-sn-glycerol (dioctadecanoyl, n-C18:0) + ATP -> ADP + H+ + 1,2-dioctadecanoyl-sn-glycerol 3-phosphate | cytosol | - | GAPWK_RS12205 [WP_025316500_1] | -
Acylphosphatase (C18:0) | H2O + Octadecanoyl-phosphate (n-C18:0) -> 2 H+ + Octadecanoate (n-C18:0) + Phosphate | cytosol | - | yccX [WP_025314771_1] | -
2-acyl-glycerophospho-ethanolamine acyltransferase (n-C18:0) | 2-Acyl-sn-glycero-3-phosphoethanolamine (n-C18:0) + ATP + Octadecanoate (n-C18:0) -> AMP + Phosphatidylethanolamine (dioctadecanoyl, n-C18:0) + Diphosphate | cytosol | 2.3.1.40 | aas [WP_038517048_1] | -
2-acyl-glycerophospho-glycerol acyltransferase (n-C18:0) | 2-Acyl-sn-glycero-3-phosphoglycerol (n-C18:0) + ATP + Octadecanoate (n-C18:0) -> AMP + Phosphatidylglycerol (dioctadecanoyl, n-C18:0) + Diphosphate | cytosol | - | aas [WP_038517048_1] | -
Acyl-(acyl carrier protein):phosphate acyltransferase (C18:1) | H+ + Cis-octadec-11-enoyl-[acyl-carrier protein] (n-C18:1) + Phosphate -> Acyl carrier protein + Octadecanoyl-phosphate (n-C18:1) | cytosol | - | acpP [WP_025316503_1] and plsX [WP_025316507_1] | -
Acyl-phosphate:glycerol-3-phosphate acyltransferase (C18:1) | Glycerol 3-phosphate + Octadecanoyl-phosphate (n-C18:1) -> 1-octadec-11-enoyl-sn-glycerol 3-phosphate + H+ + Phosphate | cytosol | - | plsY [WP_025315451_1] | -
1-octadec-7-enoyl-sn-glycerol 3-phosphate O-acyltransferase (n-C18:1) | 1-octadec-11-enoyl-sn-glycerol 3-phosphate + Cis-octadec-11-enoyl-[acyl-carrier protein] (n-C18:1) -> Acyl carrier protein + 1,2-dioctadec-11-enoyl-sn-glycerol 3-phosphate | cytosol | 2.3.1.51 | GAPWK_RS05275 [WP_025315225_1] | -
CDP-diacylglycerol synthetase (n-C18:1) | CTP + H+ + 1,2-dioctadec-11-enoyl-sn-glycerol 3-phosphate -> CDP-1,2-dioctadec-11-enoylglycerol + Diphosphate | cytosol | 2.7.7.41 | GAPWK_RS07980 [WP_025315714_1] or GAPWK_RS11695 [WP_025316409_1] | -
Phosphatidylglycerol synthase (n-C18:1) | CDP-1,2-dioctadec-11-enoylglycerol + Glycerol 3-phosphate -> CMP + H+ + Phosphatidylglycerophosphate (dioctadec-11-enoyl, n-C18:1) | cytosol | 2.7.8.5 | pgsA [WP_025315555_1] | -
Phosphatidylglycerol phosphate phosphatase (n-C18:1) | H2O + Phosphatidylglycerophosphate (dioctadec-11-enoyl, n-C18:1) -> Phosphatidylglycerol (dioctadec-11-enoyl, n-C18:1) + Phosphate | cytosol | 3.1.3.27 | GAPWK_RS09555 [WP_025316012_1] or GAPWK_RS13855 [WP_038517626_1] | -
Phosphatidylserine syntase (n-C18:1) | CDP-1,2-dioctadec-11-enoylglycerol + L-Serine -> CMP + H+ + Phosphatidylserine (dioctadec-11-enoyl, n-C18:1) | cytosol | 2.7.8.8 | pssA [WP_025315207_1] | -
Phosphatidylserine decarboxylase (n-C18:1) | H+ + Phosphatidylserine (dioctadec-11-enoyl, n-C18:1) -> CO2 + Phosphatidylethanolamine (dioctadec-11-enoyl, n-C18:1) | cytosol | 4.1.1.65 | asd [WP_025315016_1] | -
Phosphatidate phosphatase (n-C18:1) | H2O + 1,2-dioctadec-11-enoyl-sn-glycerol 3-phosphate -> 1,2-Diacyl-sn-glycerol (dioctadec-11-enoyl, n-C18:1) + Phosphate | cytosol | - | GAPWK_RS09555 [WP_025316012_1] | -
Diacylglycerol kinase (n-C18:1) | 1,2-Diacyl-sn-glycerol (dioctadec-11-enoyl, n-C18:1) + ATP -> ADP + H+ + 1,2-dioctadec-11-enoyl-sn-glycerol 3-phosphate | cytosol | - | GAPWK_RS12205 [WP_025316500_1] | -
Acylphosphatase (C18:1) | H2O + Octadecanoyl-phosphate (n-C18:1) -> 2 H+ + Octadecenoate (n-C18:1) + Phosphate | cytosol | - | yccX [WP_025314771_1] | -
2-acyl-glycerophospho-ethanolamine acyltransferase (n-C18:1) | 2-Acyl-sn-glycero-3-phosphoethanolamine (n-C18:1) + ATP + Octadecenoate (n-C18:1) -> AMP + Phosphatidylethanolamine (dioctadec-11-enoyl, n-C18:1) + Diphosphate | cytosol | - | aas [WP_038517048_1] | -
2-acyl-glycerophospho-glycerol acyltransferase (n-C18:1) | 2-Acyl-sn-glycero-3-phosphoglycerol (n-C18:1) + ATP + Octadecenoate (n-C18:1) -> AMP + Phosphatidylglycerol (dioctadec-11-enoyl, n-C18:1) + Diphosphate | cytosol | - | aas [WP_038517048_1] | -
Glycerol-3-phosphate dehydrogenase (NADP) | Dihydroxyacetone phosphate + H+ + NADPH -> Glycerol 3-phosphate + NADP+ | cytosol | 1.1.1.94 | gpsA [WP_038517051_1] | -
Glycerol-3-phosphate acyltransferase (C12:0) | Dodecanoyl-ACP (n-C12:0ACP) + Glycerol 3-phosphate -> 1-dodecanoyl-sn-glycerol 3-phosphate + Acyl carrier protein | cytosol | 2.3.1.15 | plsB [WP_025316589_1] or (acpP [WP_025316503_1] and plsB [WP_025316589_1]) | -
Glycerol-3-phosphate acyltransferase (C14:0) | Glycerol 3-phosphate + Myristoyl-ACP (n-C14:0ACP) -> 1-tetradecanoyl-sn-glycerol 3-phosphate + Acyl carrier protein | cytosol | 2.3.1.15 | plsB [WP_025316589_1] or (acpP [WP_025316503_1] and plsB [WP_025316589_1]) | -
Glycerol-3-phosphate acyltransferase (C14:1) | Glycerol 3-phosphate + Cis-tetradec-7-enoyl-[acyl-carrier protein] (n-C14:1) -> 1-tetradec-7-enoyl-sn-glycerol 3-phosphate + Acyl carrier protein | cytosol | 2.3.1.15 | plsB [WP_025316589_1] or (acpP [WP_025316503_1] and plsB [WP_025316589_1]) | -
Glycerol-3-phosphate acyltransferase (C16:0) | Glycerol 3-phosphate + Palmitoyl-ACP (n-C16:0ACP) -> 1-hexadecanoyl-sn-glycerol 3-phosphate + Acyl carrier protein | cytosol | 2.3.1.15 | plsB [WP_025316589_1] or (acpP [WP_025316503_1] and plsB [WP_025316589_1]) | -
Glycerol-3-phosphate acyltransferase (C16:1) | Glycerol 3-phosphate + Cis-hexadec-9-enoyl-[acyl-carrier protein] (n-C16:1) -> 1-hexadec-9-enoyl-sn-glycerol 3-phosphate + Acyl carrier protein | cytosol | 2.3.1.15 | plsB [WP_025316589_1] or (acpP [WP_025316503_1] and plsB [WP_025316589_1]) | -
Glycerol-3-phosphate acyltransferase (C18:0) | Glycerol 3-phosphate + Octadecanoyl-ACP (n-C18:0ACP) -> 1-octadecanoyl-sn-glycerol 3-phosphate + Acyl carrier protein | cytosol | 2.3.1.15 | plsB [WP_025316589_1] or (acpP [WP_025316503_1] and plsB [WP_025316589_1]) | -
Glycerol-3-phosphate acyltransferase (C18:1) | Glycerol 3-phosphate + Cis-octadec-11-enoyl-[acyl-carrier protein] (n-C18:1) -> 1-octadec-11-enoyl-sn-glycerol 3-phosphate + Acyl carrier protein | cytosol | 2.3.1.15 | plsB [WP_025316589_1] or (acpP [WP_025316503_1] and plsB [WP_025316589_1]) | -
Glycerophosphodiester phosphodiesterase (Glycerophosphocholine) | Sn-Glycero-3-phosphocholine + H2O -> Choline + Glycerol 3-phosphate + H+ | periplasm | 3.1.4.46 | - | -
Glycerophosphodiester phosphodiesterase (Glycerophosphoethanolamine) | Sn-Glycero-3-phosphoethanolamine + H2O -> Ethanolamine + Glycerol 3-phosphate + H+ | periplasm | 3.1.4.46 | - | -
Glycerophosphodiester phosphodiesterase (Glycerophosphoserine) | Glycerophosphoserine + H2O -> Glycerol 3-phosphate + H+ + L-Serine | periplasm | 3.1.4.46 | - | -
Glycerophosphodiester phosphodiesterase (Glycerophosphoglycerol) | Glycerophosphoglycerol + H2O -> Glycerol + Glycerol 3-phosphate + H+ | periplasm | 3.1.4.46 | - | -
Cardiolipin synthase (periplasmic, n-C12:0) | 2 Phosphatidylglycerol (didodecanoyl, n-C12:0) <-> Cardiolipin (tetradodecanoyl, n-C12:0) + Glycerol | periplasm | - | cls [WP_025316181_1] | -
Cardiolipin hydrolase (periplasm, n-C12:0) | Cardiolipin (tetradodecanoyl, n-C12:0) + H2O -> H+ + 1,2-didodecanoyl-sn-glycerol 3-phosphate + Phosphatidylglycerol (didodecanoyl, n-C12:0) | periplasm | - | - | -
Phosphatidate phosphatase (periplasmic, n-C12:0) | H2O + 1,2-didodecanoyl-sn-glycerol 3-phosphate -> 1,2-Diacyl-sn-glycerol (didodecanoyl, n-C12:0) + Phosphate | periplasm | - | GAPWK_RS09555 [WP_025316012_1] | -
Phospholipase A1 (phosphatidate, n-C12:0) (periplasm) | H2O + 1,2-didodecanoyl-sn-glycerol 3-phosphate -> 2-dodecanoyl-sn-glycerol 3-phosphate + Dodecanoate (n-C12:0) | periplasm | 3.1.1.32 | - | -
Phospholipase A1 (phosphatidylglycerol, n-C12:0) (periplasm) | H2O + Phosphatidylglycerol (didodecanoyl, n-C12:0) -> 2-Acyl-sn-glycero-3-phosphoglycerol (n-C12:0) + Dodecanoate (n-C12:0) + H+ | periplasm | - | - | -
Cardiolipin synthase (periplasmic, n-C14:0) | 2 Phosphatidylglycerol (ditetradecanoyl, n-C14:0) <-> Cardiolipin (tetratetradecanoyl, n-C14:0) + Glycerol | periplasm | - | cls [WP_025316181_1] | -
Cardiolipin hydrolase (periplasm, n-C14:0) | Cardiolipin (tetratetradecanoyl, n-C14:0) + H2O -> H+ + 1,2-ditetradecanoyl-sn-glycerol 3-phosphate + Phosphatidylglycerol (ditetradecanoyl, n-C14:0) | periplasm | - | - | -
Phosphatidate phosphatase (periplasmic, n-C14:0) | H2O + 1,2-ditetradecanoyl-sn-glycerol 3-phosphate -> 1,2-Diacyl-sn-glycerol (ditetradecanoyl, n-C14:0) + Phosphate | periplasm | - | GAPWK_RS09555 [WP_025316012_1] | -
Phospholipase A1 (phosphatidate, n-C14:0) (periplasm) | H2O + 1,2-ditetradecanoyl-sn-glycerol 3-phosphate -> 2-tetradecanoyl-sn-glycerol 3-phosphate + Tetradecanoate (n-C14:0) | periplasm | 3.1.1.32 | - | -
Phospholipase A1 (phosphatidylglycerol, n-C14:0) (periplasm) | H2O + Phosphatidylglycerol (ditetradecanoyl, n-C14:0) -> 2-Acyl-sn-glycero-3-phosphoglycerol (n-C14:0) + H+ + Tetradecanoate (n-C14:0) | periplasm | - | - | -
Cardiolipin synthase (periplasmic, n-C14:1) | 2 Phosphatidylglycerol (ditetradec-7-enoyl, n-C14:1) <-> Cardiolipin (tetratetradec-7-enoyl, n-C14:1) + Glycerol | periplasm | - | cls [WP_025316181_1] | -
Cardiolipin hydrolase (periplasm, n-C14:1) | Cardiolipin (tetratetradec-7-enoyl, n-C14:1) + H2O -> H+ + 1,2-ditetradec-7-enoyl-sn-glycerol 3-phosphate + Phosphatidylglycerol (ditetradec-7-enoyl, n-C14:1) | periplasm | - | - | -
Phosphatidate phosphatase (periplasmic, n-C14:1) | H2O + 1,2-ditetradec-7-enoyl-sn-glycerol 3-phosphate -> 1,2-Diacyl-sn-glycerol (ditetradec-7-enoyl, n-C14:1) + Phosphate | periplasm | - | GAPWK_RS09555 [WP_025316012_1] | -
Phospholipase A1 (phosphatidate, n-C14:1) (periplasm) | H2O + 1,2-ditetradec-7-enoyl-sn-glycerol 3-phosphate -> 2-tetradec-7-enoyl-sn-glycerol 3-phosphate + Tetradecenoate (n-C14:1) | periplasm | 3.1.1.32 | - | -
Phospholipase A1 (phosphatidylglycerol, n-C14:1) (periplasm) | H2O + Phosphatidylglycerol (ditetradec-7-enoyl, n-C14:1) -> 2-Acyl-sn-glycero-3-phosphoglycerol (n-C14:1) + H+ + Tetradecenoate (n-C14:1) | periplasm | - | - | -
Cardiolipin synthase (periplasmic, n-C16:0) | 2 Phosphatidylglycerol (dihexadecanoyl, n-C16:0) <-> Cardiolipin (tetrahexadecanoyl, n-C16:0) + Glycerol | periplasm | - | cls [WP_025316181_1] | -
Cardiolipin hydrolase (periplasm, n-C16:0) | Cardiolipin (tetrahexadecanoyl, n-C16:0) + H2O -> H+ + 1,2-dihexadecanoyl-sn-glycerol 3-phosphate + Phosphatidylglycerol (dihexadecanoyl, n-C16:0) | periplasm | - | - | -
Phosphatidate phosphatase (periplasmic, n-C16:0) | H2O + 1,2-dihexadecanoyl-sn-glycerol 3-phosphate -> 1,2-Diacyl-sn-glycerol (dihexadecanoyl, n-C16:0) + Phosphate | periplasm | 3.1.3.4 | GAPWK_RS09555 [WP_025316012_1] | -
Phospholipase A1 (phosphatidylglycerol, n-C16:0) (periplasm) | H2O + Phosphatidylglycerol (dihexadecanoyl, n-C16:0) -> 2-Acyl-sn-glycero-3-phosphoglycerol (n-C16:0) + H+ + Hexadecanoate (n-C16:0) | periplasm | - | - | -
Cardiolipin synthase (periplasmic, n-C16:1) | 2 Phosphatidylglycerol (dihexadec-9-enoyl, n-C16:1) <-> Cardiolipin (tetrahexadec-9-enoyl, n-C16:1) + Glycerol | periplasm | - | cls [WP_025316181_1] | -
Cardiolipin hydrolase (periplasm, n-C16:1) | Cardiolipin (tetrahexadec-9-enoyl, n-C16:1) + H2O -> H+ + 1,2-dihexadec-9-enoyl-sn-glycerol 3-phosphate + Phosphatidylglycerol (dihexadec-9-enoyl, n-C16:1) | periplasm | - | - | -
Phosphatidate phosphatase (periplasmic, n-C16:1) | H2O + 1,2-dihexadec-9-enoyl-sn-glycerol 3-phosphate -> 1,2-Diacyl-sn-glycerol (dihexadec-9-enoyl, n-C16:1) + Phosphate | periplasm | - | GAPWK_RS09555 [WP_025316012_1] | -
Phospholipase A1 (phosphatidate, n-C16:1) (periplasm) | H2O + 1,2-dihexadec-9-enoyl-sn-glycerol 3-phosphate -> 2-hexadec-9-enoyl-sn-glycerol 3-phosphate + Hexadecenoate (n-C16:1) | periplasm | - | - | -
Phospholipase A1 (phosphatidylglycerol, n-C16:1) (periplasm) | H2O + Phosphatidylglycerol (dihexadec-9-enoyl, n-C16:1) -> 2-Acyl-sn-glycero-3-phosphoglycerol (n-C16:1) + H+ + Hexadecenoate (n-C16:1) | periplasm | - | - | -
Cardiolipin synthase (periplasmic, n-C18:0) | 2 Phosphatidylglycerol (dioctadecanoyl, n-C18:0) <-> Cardiolipin (tetraoctadecanoyl, n-C18:0) + Glycerol | periplasm | - | cls [WP_025316181_1] | -
Cardiolipin hydrolase (periplasm, n-C18:0) | Cardiolipin (tetraoctadecanoyl, n-C18:0) + H2O -> H+ + 1,2-dioctadecanoyl-sn-glycerol 3-phosphate + Phosphatidylglycerol (dioctadecanoyl, n-C18:0) | periplasm | - | - | -
Phosphatidate phosphatase (periplasmic, n-C18:0) | H2O + 1,2-dioctadecanoyl-sn-glycerol 3-phosphate -> 1,2-Diacyl-sn-glycerol (dioctadecanoyl, n-C18:0) + Phosphate | periplasm | - | GAPWK_RS09555 [WP_025316012_1] | -
Phospholipase A1 (phosphatidylglycerol, n-C18:0) (periplasm) | H2O + Phosphatidylglycerol (dioctadecanoyl, n-C18:0) -> 2-Acyl-sn-glycero-3-phosphoglycerol (n-C18:0) + H+ + Octadecanoate (n-C18:0) | periplasm | - | - | -
Cardiolipin synthase (periplasmic, n-C18:1) | 2 Phosphatidylglycerol (dioctadec-11-enoyl, n-C18:1) <-> Cardiolipin (tetraoctadec-11-enoyl, n-C18:1) + Glycerol | periplasm | - | cls [WP_025316181_1] | -
Cardiolipin hydrolase (periplasm, n-C18:1) | Cardiolipin (tetraoctadec-11-enoyl, n-C18:1) + H2O -> H+ + 1,2-dioctadec-11-enoyl-sn-glycerol 3-phosphate + Phosphatidylglycerol (dioctadec-11-enoyl, n-C18:1) | periplasm | - | - | -
Phosphatidate phosphatase (periplasmic, n-C18:1) | H2O + 1,2-dioctadec-11-enoyl-sn-glycerol 3-phosphate -> 1,2-Diacyl-sn-glycerol (dioctadec-11-enoyl, n-C18:1) + Phosphate | periplasm | - | GAPWK_RS09555 [WP_025316012_1] | -
Phospholipase A1 (phosphatidate, n-C18:1) (periplasm) | H2O + 1,2-dioctadec-11-enoyl-sn-glycerol 3-phosphate -> 2-octadec-11-enoyl-sn-glycerol 3-phosphate + Octadecenoate (n-C18:1) | periplasm | - | - | -
Phospholipase A1 (phosphatidylglycerol, n-C18:1) (periplasm) | H2O + Phosphatidylglycerol (dioctadec-11-enoyl, n-C18:1) -> 2-Acyl-sn-glycero-3-phosphoglycerol (n-C18:1) + H+ + Octadecenoate (n-C18:1) | periplasm | - | - | -
Glycerophosphodiester phosphodiesterase (Glycerophosphoinositol) | Sn-Glycero-3-phospho-1-inositol + H2O -> Glycerol 3-phosphate + H+ + Myo-Inositol | periplasm | 3.1.4.44 | - | -
Lysophospholipase L2 (2-acylglycerophosphotidate, n-C12:0) | 2-dodecanoyl-sn-glycerol 3-phosphate + H2O -> Dodecanoate (n-C12:0) + Glycerol 3-phosphate + 2 H+ | cytosol | 3.1.1.5 | - | -
Lysophospholipase L2 (2-acylglycerophosphotidate, n-C14:0) | 2-tetradecanoyl-sn-glycerol 3-phosphate + H2O -> Glycerol 3-phosphate + 2 H+ + Tetradecanoate (n-C14:0) | cytosol | 3.1.1.5 | - | -
Lysophospholipase L2 (2-acylglycerophosphotidate, n-C14:1) | 2-tetradec-7-enoyl-sn-glycerol 3-phosphate + H2O -> Glycerol 3-phosphate + 2 H+ + Tetradecenoate (n-C14:1) | cytosol | 3.1.1.5 | - | -
Lysophospholipase L2 (2-acylglycerophosphotidate, n-C16:1) | 2-hexadec-9-enoyl-sn-glycerol 3-phosphate + H2O -> Glycerol 3-phosphate + 2 H+ + Hexadecenoate (n-C16:1) | cytosol | - | - | -
Lysophospholipase L2 (2-acylglycerophosphotidate, n-C18:1) | 2-octadec-11-enoyl-sn-glycerol 3-phosphate + H2O -> Glycerol 3-phosphate + 2 H+ + Octadecenoate (n-C18:1) | cytosol | - | - | -
Lysophospholipase L2 (2-acylglycerophosphoethanolamine, n-C12:0) | 2-Acyl-sn-glycero-3-phosphoethanolamine (n-C12:0) + H2O -> Dodecanoate (n-C12:0) + Sn-Glycero-3-phosphoethanolamine + H+ | cytosol | - | - | -
Glycerophosphodiester phosphodiesterase (Glycerophosphoethanolamine) | Sn-Glycero-3-phosphoethanolamine + H2O -> Ethanolamine + Glycerol 3-phosphate + H+ | cytosol | 3.1.4.46 | - | -
Lysophospholipase L2 (2-acylglycerophosphoethanolamine, n-C14:0) | 2-Acyl-sn-glycero-3-phosphoethanolamine (n-C14:0) + H2O -> Sn-Glycero-3-phosphoethanolamine + H+ + Tetradecanoate (n-C14:0) | cytosol | - | - | -
Lysophospholipase L2 (2-acylglycerophosphoethanolamine, n-C14:1) | 2-Acyl-sn-glycero-3-phosphoethanolamine (n-C14:1) + H2O -> Sn-Glycero-3-phosphoethanolamine + H+ + Tetradecenoate (n-C14:1) | cytosol | - | - | -
Lysophospholipase L2 (2-acylglycerophosphoethanolamine, n-C16:0) | 2-Acyl-sn-glycero-3-phosphoethanolamine (n-C16:0) + H2O -> Sn-Glycero-3-phosphoethanolamine + H+ + Hexadecanoate (n-C16:0) | cytosol | 3.1.1.5 | GAPWK_RS07995 [WP_025315717_1] | -
Lysophospholipase L2 (2-acylglycerophosphoethanolamine, n-C18:0) | 2-Acyl-sn-glycero-3-phosphoethanolamine (n-C18:0) + H2O -> Sn-Glycero-3-phosphoethanolamine + H+ + Octadecanoate (n-C18:0) | cytosol | 3.1.1.5 | GAPWK_RS07995 [WP_025315717_1] | -
Phosphatidylglycerol phosphate phosphatase (periplasm, n-C14:0) | H2O + Phosphatidylglycerophosphate (didodecanoyl, n-C12:0) -> Phosphatidylglycerol (didodecanoyl, n-C12:0) + Phosphate | periplasm | 3.1.3.27 | GAPWK_RS09555 [WP_025316012_1] or GAPWK_RS13855 [WP_038517626_1] | -
Phosphatidylglycerol phosphate phosphatase (periplasm, n-C14:0) | H2O + Phosphatidylglycerophosphate (ditetradecanoyl, n-C14:0) -> Phosphatidylglycerol (ditetradecanoyl, n-C14:0) + Phosphate | periplasm | - | GAPWK_RS09555 [WP_025316012_1] or GAPWK_RS13855 [WP_038517626_1] | -
Phosphatidylglycerol phosphate phosphatase (periplasm, n-C14:1) | H2O + Phosphatidylglycerophosphate (ditetradec-7-enoyl, n-C14:1) -> Phosphatidylglycerol (ditetradec-7-enoyl, n-C14:1) + Phosphate | periplasm | - | GAPWK_RS09555 [WP_025316012_1] or GAPWK_RS13855 [WP_038517626_1] | -
Phosphatidylglycerol phosphate phosphatase (periplasm, n-C16:0) | H2O + Phosphatidylglycerophosphate (dihexadecanoyl, n-C16:0) -> Phosphatidylglycerol (dihexadecanoyl, n-C16:0) + Phosphate | periplasm | 3.1.3.27 | GAPWK_RS09555 [WP_025316012_1] or GAPWK_RS13855 [WP_038517626_1] | -
Phosphatidylglycerol phosphate phosphatase (periplasm, n-C16:1) | H2O + Phosphatidylglycerophosphate (dihexadec-9-enoyl, n-C16:1) -> Phosphatidylglycerol (dihexadec-9-enoyl, n-C16:1) + Phosphate | periplasm | 3.1.3.27 | GAPWK_RS09555 [WP_025316012_1] or GAPWK_RS13855 [WP_038517626_1] | -
Phosphatidylglycerol phosphate phosphatase (periplasm, n-C18:0) | H2O + Phosphatidylglycerophosphate (dioctadecanoyl, n-C18:0) -> Phosphatidylglycerol (dioctadecanoyl, n-C18:0) + Phosphate | periplasm | 3.1.3.27 | GAPWK_RS09555 [WP_025316012_1] or GAPWK_RS13855 [WP_038517626_1] | -
Phosphatidylglycerol phosphate phosphatase (periplasm, n-C18:1) | H2O + Phosphatidylglycerophosphate (dioctadec-11-enoyl, n-C18:1) -> Phosphatidylglycerol (dioctadec-11-enoyl, n-C18:1) + Phosphate | periplasm | 3.1.3.27 | GAPWK_RS09555 [WP_025316012_1] or GAPWK_RS13855 [WP_038517626_1] | -
Phospholipase A1 (phosphatidylethanolamine, n-C12:0) (periplasm) | H2O + Phosphatidylethanolamine (didodecanoyl, n-C12:0) -> 2-Acyl-sn-glycero-3-phosphoethanolamine (n-C12:0) + Dodecanoate (n-C12:0) + H+ | periplasm | - | - | -
Phospholipase A1 (phosphatidylethanolamine, n-C14:0) (periplasm) | H2O + Phosphatidylethanolamine (ditetradecanoyl, n-C14:0) -> 2-Acyl-sn-glycero-3-phosphoethanolamine (n-C14:0) + H+ + Tetradecanoate (n-C14:0) | periplasm | - | - | -
Phospholipase A1 (phosphatidylethanolamine, n-C14:1) (periplasm) | H2O + Phosphatidylethanolamine (ditetradec-7-enoyl, n-C14:1) -> 2-Acyl-sn-glycero-3-phosphoethanolamine (n-C14:1) + H+ + Tetradecenoate (n-C14:1) | periplasm | - | - | -
Phospholipase A1 (phosphatidylethanolamine, n-C16:0) (periplasm) | H2O + Phosphatidylethanolamine (dihexadecanoyl, n-C16:0) -> 2-Acyl-sn-glycero-3-phosphoethanolamine (n-C16:0) + H+ + Hexadecanoate (n-C16:0) | periplasm | 3.1.1.32 | - | -
Phospholipase A1 (phosphatidylethanolamine, n-C16:1) (periplasm) | H2O + Phosphatidylethanolamine (dihexadec-9enoyl, n-C16:1) -> 2-Acyl-sn-glycero-3-phosphoethanolamine (n-C16:1) + H+ + Hexadecenoate (n-C16:1) | periplasm | - | - | -
Phospholipase A1 (phosphatidylethanolamine, n-C18:0) (periplasm) | H2O + Phosphatidylethanolamine (dioctadecanoyl, n-C18:0) -> 2-Acyl-sn-glycero-3-phosphoethanolamine (n-C18:0) + H+ + Octadecanoate (n-C18:0) | periplasm | 3.1.1.32 | - | -
Phospholipase A1 (phosphatidylethanolamine, n-C18:1) (periplasm) | H2O + Phosphatidylethanolamine (dioctadec-11-enoyl, n-C18:1) -> 2-Acyl-sn-glycero-3-phosphoethanolamine (n-C18:1) + H+ + Octadecenoate (n-C18:1) | periplasm | - | - | -

Genes: aas, acpP, plsX, GAPWK_RS05275, plsY, yccX, cls, GAPWK_RS12205, GAPWK_RS07980, GAPWK_RS11695, plsB, gpsA, GAPWK_RS07995, GAPWK_RS09555, GAPWK_RS13855, pgsA, asd, pssA

Subsystem: Glycerophospholipid metabolism